One subsystem of MAG9 (Sahak212/metabolic_models), a genome-scale metabolic model of an organism or community that the file does not name: 3 reactions and 1 gene.

- H2O + UDP-N-acetylglucosamine → UDP + N-Acetyl-D-mannosamine in the cytosol. UDP-N-acetyl-D-glucosamine 2-epimerase (EC 5.1.3.14), encoded by contig_64_pilon_pilon_302419_301319.
- UDP-N-acetylglucosamine ⇌ UDP-N-acetyl-D-mannosamine in the cytosol. UDP-N-acetyl-D-glucosamine 2-epimerase (EC 5.1.3.14), encoded by contig_64_pilon_pilon_302419_301319.
- H2O + UDP-N-acetyl-D-mannosamine → UDP + N-Acetyl-D-mannosamine in the cytosol. N-acetyl-D-mannosamine N-acetylmannosaminohydrolase (EC 5.1.3.14), encoded by contig_64_pilon_pilon_302419_301319.

Subsystem: Escherichia coli serotype O:1B/Salmonella enterica serotype O:42 O antigen biosynthesis